Pathway: Monobactam biosynthesis - Staphylococcus aureus subsp. aureus T0131 (MRSA)
KEGG pathway sut00261
Organism: Staphylococcus aureus subsp. aureus T0131 (MRSA) (Prokaryotes > Bacteria > Bacilli > Staphylococcus)
Projected from a reference pathway through KEGG orthologs, so not all of it need apply to this organism.
Class: Metabolism > Biosynthesis of other secondary metabolites

Monobactams are beta-lactam antibiotics containing a monocyclic beta-lactam nucleus, which is structurally different from penicillin and cephalosporin core structures with another fused ring. This diagram shows biosynthesis of nocardicin A, a naturally occurring monobactam, via the pentapeptide formed by condensation of L-4-hydroxyphenylglycine (L-pHPG), L-arginine and L-serine. Other naturally occurring monobactams are also shown but the biosynthetic pathway is not yet fully characterized. Sulfazecin and other 3-aminomonobactamic acid derivatives are derived from serine or threonine, and tabtoxinine-beta-lactam is a phytotoxin. Aztreonam, a synthetic monobactam originally isolated as SQ 26,180 from Chromobacterium violaceum, is the first clinically used monobactam.

## Reactions
- L-Aspartate => 4-Phospho-L-aspartate. ATP + L-Aspartate <=> ADP + 4-Phospho-L-aspartate (R00480, EC 2.7.2.4). Catalysed by aspartate kinase: SAT0131_01396, SAT0131_01467.
- Pyruvate + L-Aspartate 4-semialdehyde => (2S,4S)-4-Hydroxy-2,3,4,5-tetrahydrodipicolinate. L-Aspartate 4-semialdehyde + Pyruvate <=> (2S,4S)-4-Hydroxy-2,3,4,5-tetrahydrodipicolinate + H2O (R10147, EC 4.3.3.7). Catalysed by 4-hydroxy-tetrahydrodipicolinate synthase: SAT0131_01469.
- (2S,4S)-4-Hydroxy-2,3,4,5-tetrahydrodipicolinate => 2,3,4,5-Tetrahydrodipicolinate. 2,3,4,5-Tetrahydrodipicolinate + NAD+ + H2O <=> (2S,4S)-4-Hydroxy-2,3,4,5-tetrahydrodipicolinate + NADH + H+ (R04198, EC 1.17.1.8). Catalysed by 4-hydroxy-tetrahydrodipicolinate reductase: SAT0131_01470.
- (2S,4S)-4-Hydroxy-2,3,4,5-tetrahydrodipicolinate => 2,3,4,5-Tetrahydrodipicolinate. 2,3,4,5-Tetrahydrodipicolinate + NADP+ + H2O <=> (2S,4S)-4-Hydroxy-2,3,4,5-tetrahydrodipicolinate + NADPH + H+ (R04199, EC 1.17.1.8). Catalysed by 4-hydroxy-tetrahydrodipicolinate reductase: SAT0131_01470.

## Other genes on the map
- SAT0131_01468: Aspartate-semialdehyde dehydrogenase [K00133; EC 1.2.1.11]
